One subsystem of SRR9206215.asm1 (Gibbons-Lab/2021_microbiome_course_data), a genome-scale metabolic model of an organism or community that the file does not name: 7 reactions and 7 genes.
The model file names no subsystems; reactions are grouped by the subsystem or pathway that their identifiers have in BiGG, VMH, KEGG or MetaCyc, so a group may be only a fragment of its pathway.

reaction | equation | compartment | EC | gene rule | PMID
Aldehyde dehydrogenase  formaldehyde  NAD | Formaldehyde + H2O + Nicotinamide adenine dinucleotide => Formate + 2 H+ + Nicotinamide adenine dinucleotide - reduced | cytosol | 1.2.1.46 | k141_42_75 and k141_82_134 | -
CYTBD2 | 2 H+ [cytosol] + Menaquinol 8 [cytosol] + 0.5 O2 [cytosol] => H2O [cytosol] + 2 H+ [extracellular space] + Menaquinone 8 [cytosol] | several | - | k141_54_161 | -
MYCTR | 2 Mycothiol (reduced) + Nicotinamide adenine dinucleotide phosphate <=> H+ + Mycothiol (oxidized - dimer) + Nicotinamide adenine dinucleotide phosphate - reduced | cytosol | - | k141_15_44 | -
MYCTR2 | Oxidized glutathione + 2 Mycothiol (reduced) => 2 Reduced glutathione + Mycothiol (oxidized - dimer) | cytosol | - | k141_15_44 | -
Nitronate Monooxygenase | Ethanolamine + Reduced FMN + O2 => Acetaldehyde + FMN C17H19N4O9P + Nitrite + 6 H+ | cytosol | - | k141_36_1 | -
CMCBTFL | Carboxymycobactin T (R=8 carbon, final carbon is carboxyl group) [cytosol] + Iron (Fe3+) [extracellular space] => Iron(III) chelated carboxymycobactin T (R=8 carbon, final carbon is carboxyl group) [cytosol] | several | - | k141_41_21 and k141_57_102 | -
CMCBTFU | Iron(III) chelated carboxymycobactin T (R=8 carbon, final carbon is carboxyl group) => Carboxymycobactin T (R=8 carbon, final carbon is carboxyl group) + Iron (Fe3+) + H+ | cytosol | - | k141_41_21 and k141_57_102 | -

Subsystem: Redox Metabolism